Pathway: Chlorocyclohexane and chlorobenzene degradation - Granulibacter bethesdensis CGDNIH1
KEGG pathway gbe00361
Organism: Granulibacter bethesdensis CGDNIH1 (Prokaryotes > Bacteria > Alphaproteobacteria > Granulibacter)
Projected from a reference pathway through KEGG orthologs, so not all of it need apply to this organism.
Class: Metabolism > Xenobiotics biodegradation and metabolism

[Reactions]
2,5-Dichloro-carboxymethylenebut-2-en-4-olide => 2,5-Dichloro-4-oxohex-2-enedioate. 2,5-Dichloro-carboxymethylenebut-2-en-4-olide + H2O <=> 2,5-Dichloro-4-oxohex-2-enedioate (R06835, EC 3.1.1.45). Catalysed by carboxymethylenebutenolidase: GbCGDNIH1_1367.
cis-2-Chloro-4-carboxymethylenebut-2-en-1,4-olide => 2-Chloromaleylacetate. cis-2-Chloro-4-carboxymethylenebut-2-en-1,4-olide + H2O <=> 2-Chloromaleylacetate (R05511, EC 3.1.1.45). Catalysed by carboxymethylenebutenolidase: GbCGDNIH1_1367.
trans-4-Carboxymethylenebut-2-en-4-olide => 2-Maleylacetate. trans-4-Carboxymethylenebut-2-en-4-olide + H2O <=> 2-Maleylacetate (R06838, EC 3.1.1.45). Catalysed by carboxymethylenebutenolidase: GbCGDNIH1_1367.
cis-4-Carboxymethylenebut-2-en-4-olide => 2-Maleylacetate. cis-4-Carboxymethylenebut-2-en-4-olide + H2O <=> 2-Maleylacetate (R03893, EC 3.1.1.45). Catalysed by carboxymethylenebutenolidase: GbCGDNIH1_1367.
Protoanemonin => cis-Acetylacrylate. Protoanemonin + H2O <=> cis-Acetylacrylate (R05510, EC 3.1.1.45). Catalysed by carboxymethylenebutenolidase: GbCGDNIH1_1367.
2,3,5-Trichlorodienelactone => 2,3,5-Trichloromaleylacetate. 2,3,5-Trichlorodienelactone + H2O <=> 2,3,5-Trichloromaleylacetate (R09136, EC 3.1.1.45). Catalysed by carboxymethylenebutenolidase: GbCGDNIH1_1367.
